Formaldehyde assimilation: Ribulose monophosphate pathway in Acinetobacter baumannii ATCC 17978
Subsystem of Acinetobacter_baumannii_ATCC_17978_SEED_model (yw595/SEED), a genome-scale metabolic model of Acinetobacter baumannii ATCC 17978. It holds 6 reactions and 6 genes.

1. D-Glucose-6-phosphate ketol-isomerase, EC 5.3.1.9
   D-glucose-6-phosphate <-> D-fructose-6-phosphate  (cytosol)
   Genes: peg.92

2. L-Glutamine:D-fructose-6-phosphate aminotransferase (hexose, EC 2.6.1.16
   L-Glutamine + D-fructose-6-phosphate <-> L-Glutamate + D-Glucosamine phosphate  (cytosol)
   Genes: peg.3501 and peg.3502

3. beta-D-Glucose 6-phosphate ketol-isomerase, EC 5.3.1.9
   beta-D-Glucose 6-phosphate <-> D-fructose-6-phosphate  (cytosol)
   Genes: peg.92

4. D-Fructose-1,6-bisphosphate D-glyceraldehyde-3-phosphate-lyase, EC 4.1.2.13
   D-fructose-1,6-bisphosphate <-> Glycerone-phosphate + Glyceraldehyde3-phosphate  (cytosol)
   Genes: peg.1602

5. 2-dehydro-3-deoxy-D-gluconate-6-phosphate, EC 4.1.2.-, 4.1.2.14
   2-Keto-3-deoxy-6-phosphogluconate <-> Pyruvate + Glyceraldehyde3-phosphate  (cytosol)
   Genes: peg.484

6. 6-Phospho-D-gluconate hydro-lyase, EC 4.2.1.12
   6-Phospho-D-gluconate -> H2O + 2-Keto-3-deoxy-6-phosphogluconate  (cytosol)
   Genes: peg.483